Reactions with no subsystem in Streptomyces clavuligerus (part 1 of 2)
Subsystem of KBase model GCF_001693675.1, a genome-scale metabolic model of Streptomyces clavuligerus. It holds 204 reactions and 263 genes.

1. FACOAL160(ISO) (rxn05250_c0), EC 6.2.1.3
   ATP + CoA + fa6 => PPi + AMP + fa6coa  (cytosol)
   Genes: BB341_RS25465 and BB341_RS26940 and BB341_RS16995 and BB341_RS05160 and BB341_RS19620 and BB341_RS25625 and BB341_RS03425 and BB341_RS02125 and BB341_RS26925 and BB341_RS01225 and BB341_RS05165 and BB341_RS21390 and BB341_RS04025 and BB341_RS16700 and BB341_RS11720 and BB341_RS20030 and BB341_RS11530 and BB341_RS02640

2. isohexadecanoyl-1-acylglycerol-3-phosphate O-acyltransferase (rxn10219_c0), EC 2.3.1.51
   fa6coa + 1-isohexadecanoyl-sn-glycerol 3-phosphate => CoA + H+ + 1,2-diisohexadecanoyl-sn-glycerol 3-phosphate  (cytosol)
   Genes: BB341_RS25305 and BB341_RS06370 and BB341_RS28325 and BB341_RS21435 and BB341_RS26310 and BB341_RS23990

3. isohexadecanoyl-phosphatidate cytidylyltransferase (rxn10225_c0), EC 2.7.7.41
   CTP + 1,2-diisohexadecanoyl-sn-glycerol 3-phosphate <=> PPi + H+ + CDP-1,2-diisohexadecanoylglycerol  (cytosol)
   Genes: BB341_RS06120

4. isohexadecanoyl-CDPdiacylglycerol-serine O-phosphatidyltransferase (rxn10231_c0), EC 2.7.8.8
   L-Serine + CDP-1,2-diisohexadecanoylglycerol => CMP + 2 H+ + Diisohexadecanoylphosphatidylserine  (cytosol)
   Genes: BB341_RS03710

5. isohexadecanoyl-phosphatidylserine decarboxylase (rxn10237_c0), EC 4.1.1.65
   2 H+ + Diisohexadecanoylphosphatidylserine <=> CO2 + Diisohexadecanoylphosphatidylethanolamine  (cytosol)
   Genes: BB341_RS03705

6. isohexadecanoyl-CDPdiacylglycerol:sn-glycerol-3-phosphate 3-phosphatidyltransferase (rxn10264_c0), EC 2.7.8.5
   Glycerol-3-phosphate + CDP-1,2-diisohexadecanoylglycerol <=> CMP + Diisohexadecanoylphosphatidylglycerophosphate  (cytosol)
   Genes: BB341_RS24175 and BB341_RS24815 and BB341_RS02845 and BB341_RS05695

7. 14-methyl-pentadecanoyl-ACP:[acyl-carrier-protein] transferase (rxn05456_c0), EC 2.3.1.0
   CoA + 2 H+ + 14-methyl-pentadecanoyl-ACP <=> fa6coa + ACP  (cytosol)
   Genes: BB341_RS30225 and BB341_RS29145 and BB341_RS27660 and BB341_RS25920 and BB341_RS10115 and BB341_RS06095 and BB341_RS25605 and BB341_RS20145 and BB341_RS00805

8. [Acyl-carrier-protein] acetyltransferase (rxn05457_c0)
   CoA + Myristoyl-ACP <=> Myristoyl-CoA + ACP  (cytosol)
   Genes: BB341_RS30225 and BB341_RS29145 and BB341_RS27660 and BB341_RS25920 and BB341_RS10115 and BB341_RS06095 and BB341_RS25605 and BB341_RS20145 and BB341_RS00805

9. myristoyl-1-acylglycerol-3-phosphate O-acyltransferase (rxn10212_c0), EC 2.3.1.51
   H+ + Myristoyl-CoA + 1-tetradecanoyl-sn-glycerol 3-phosphate => CoA + 1,2-ditetradecanoyl-sn-glycerol 3-phosphate  (cytosol)
   Genes: BB341_RS25305 and BB341_RS06370 and BB341_RS28325 and BB341_RS21435 and BB341_RS26310 and BB341_RS23990

10. stearyl-ACP:[acyl-carrier-protein] transferase (rxn05459_c0), EC 2.3.1.3
   CoA + H+ + Octodecanoyl-ACP <=> strcoa + ACP  (cytosol)
   Genes: BB341_RS30225 and BB341_RS29145 and BB341_RS27660 and BB341_RS25920 and BB341_RS10115 and BB341_RS06095 and BB341_RS25605 and BB341_RS20145 and BB341_RS00805

11. stearoyl-1-acylglycerol-3-phosphate O-acyltransferase (rxn10213_c0), EC 2.3.1.51
   H+ + strcoa + 1-octadecanoyl-sn-glycerol 3-phosphate => CoA + 1,2-dioctadecanoyl-sn-glycerol 3-phosphate  (cytosol)
   Genes: BB341_RS25305 and BB341_RS06370 and BB341_RS28325 and BB341_RS21435 and BB341_RS26310 and BB341_RS23990

12. 13-methyl-tetra-decanoyl-ACP:[acyl-carrier-protein] transferase (rxn05453_c0), EC 2.3.1.0
   CoA + 2 H+ + 13-methyl-tetra-decanoyl-ACP <=> fa3coa + ACP  (cytosol)
   Genes: BB341_RS30225 and BB341_RS29145 and BB341_RS27660 and BB341_RS25920 and BB341_RS10115 and BB341_RS06095 and BB341_RS25605 and BB341_RS20145 and BB341_RS00805

13. isopentadecanoyl-1-acylglycerol-3-phosphate O-acyltransferase (rxn10217_c0), EC 2.3.1.51
   fa3coa + 1-isopentadecanoyl-sn-glycerol 3-phosphate => CoA + H+ + 1,2-diisopentadecanoyl-sn-glycerol 3-phosphate  (cytosol)
   Genes: BB341_RS25305 and BB341_RS06370 and BB341_RS28325 and BB341_RS21435 and BB341_RS26310 and BB341_RS23990

14. isopentadecanoyl-phosphatidate cytidylyltransferase (rxn10223_c0), EC 2.7.7.41
   CTP + 1,2-diisopentadecanoyl-sn-glycerol 3-phosphate <=> PPi + H+ + CDP-1,2-diisopentadecanoylglycerol  (cytosol)
   Genes: BB341_RS06120

15. isopentadecanoyl-CDPdiacylglycerol:sn-glycerol-3-phosphate 3-phosphatidyltransferase (rxn10262_c0), EC 2.7.8.5
   Glycerol-3-phosphate + CDP-1,2-diisopentadecanoylglycerol <=> CMP + Diisopentadecanoylphosphatidylglycerophosphate  (cytosol)
   Genes: BB341_RS02845 and BB341_RS24815 and BB341_RS24175 and BB341_RS05695

16. isopentadecanoyl-CDPdiacylglycerol-serine O-phosphatidyltransferase (rxn10229_c0), EC 2.7.8.8
   L-Serine + CDP-1,2-diisopentadecanoylglycerol => CMP + 2 H+ + Diisopentadecanoylphosphatidylserine  (cytosol)
   Genes: BB341_RS03710

17. isopentadecanoyl-phosphatidylserine decarboxylase (rxn10235_c0), EC 4.1.1.65
   2 H+ + Diisopentadecanoylphosphatidylserine <=> CO2 + Diisopentadecanoylphosphatidylethanolamine  (cytosol)
   Genes: BB341_RS03705

18. 2-methylbutanoyl-CoA:[acyl-carrier-protein] transferase (rxn05358_c0), EC 2.3.1.0
   2-Methylbutyryl-CoA + ACP <=> CoA + H+ + 2-methylbutyryl-ACP  (cytosol)
   Genes: BB341_RS30225 and BB341_RS29145 and BB341_RS27660 and BB341_RS25920 and BB341_RS10115 and BB341_RS06095 and BB341_RS25605 and BB341_RS20145 and BB341_RS00805

19. 4-methyl-3-oxo-hexanoyl-ACP:malonyl-[acyl-carrier-protein] C-acyltransferase (decarboxylating) (rxn05359_c0), EC 2.3.1.0
   Malonyl-acyl-carrierprotein- + 2-methylbutyryl-ACP => CO2 + ACP + 4-methyl-3-oxo-hexanoyl-ACP  (cytosol)
   Genes: BB341_RS03410 and BB341_RS20140 and BB341_RS20130 and BB341_RS25600

20. 2-methylpropionyl-CoA:[acyl-carrier-protein] transferase (rxn05408_c0), EC 2.3.1.0
   Isobutyryl-CoA + ACP <=> CoA + H+ + isobutyryl-ACP  (cytosol)
   Genes: BB341_RS30225 and BB341_RS29145 and BB341_RS27660 and BB341_RS25920 and BB341_RS10115 and BB341_RS06095 and BB341_RS25605 and BB341_RS20145 and BB341_RS00805

21. 2-methylpropionyl-ACP:malonyl-[acyl-carrier-protein] C-acyltransferase (decarboxylating) (rxn05409_c0), EC 2.3.1.0
   Malonyl-acyl-carrierprotein- + isobutyryl-ACP => CO2 + ACP + 4-methyl-3-oxo-pentanoyl-ACP  (cytosol)
   Genes: BB341_RS03410 and BB341_RS20140 and BB341_RS20130 and BB341_RS25600

22. 14-methyl-hexa-decanoyl-ACP:[acyl-carrier-protein] transferase (rxn05452_c0), EC 2.3.1.0
   CoA + 2 H+ + 14-methyl-hexa-decanoyl-ACP <=> fa12coa + ACP  (cytosol)
   Genes: BB341_RS30225 and BB341_RS29145 and BB341_RS27660 and BB341_RS25920 and BB341_RS10115 and BB341_RS06095 and BB341_RS25605 and BB341_RS20145 and BB341_RS00805

23. anteisoheptadecanoyl-1-acylglycerol-3-phosphate O-acyltransferase (rxn10215_c0), EC 2.3.1.51
   fa12coa + 1-anteisoheptadecanoyl-sn-glycerol 3-phosphate => CoA + H+ + 1,2-dianteisoheptadecanoyl-sn-glycerol 3-phosphate  (cytosol)
   Genes: BB341_RS25305 and BB341_RS06370 and BB341_RS28325 and BB341_RS21435 and BB341_RS26310 and BB341_RS23990

24. anteisoheptadecanoyl-phosphatidate cytidylyltransferase (rxn10221_c0), EC 2.7.7.41
   CTP + 1,2-dianteisoheptadecanoyl-sn-glycerol 3-phosphate <=> PPi + H+ + CDP-1,2-dianteisoheptadecanoylglycerol  (cytosol)
   Genes: BB341_RS06120

25. anteisoheptadecanoyl-CDPdiacylglycerol-serine O-phosphatidyltransferase (rxn10227_c0), EC 2.7.8.8
   L-Serine + CDP-1,2-dianteisoheptadecanoylglycerol => CMP + 2 H+ + Dianteisoheptadecanoylphosphatidylserine  (cytosol)
   Genes: BB341_RS03710

26. anteisoheptadecanoyl-phosphatidylserine decarboxylase (rxn10233_c0), EC 4.1.1.65
   2 H+ + Dianteisoheptadecanoylphosphatidylserine <=> CO2 + Dianteisoheptadecanoylphosphatidylethanolamine  (cytosol)
   Genes: BB341_RS03705

27. GramNegativeBiomass auto biomass (bio1_biomass)
   35.5403 H2O + 40.1102 ATP + 0.00309647 NAD + 0.00309647 NADP + 0.00309647 CoA + 0.00309647 FAD + 0.00309647 Pyridoxal phosphate + 0.00309647 S-Adenosyl-L-methionine + 0.219088 L-Glutamate + 0.00309647 Heme + 0.00309647 Mn2+ + 0.50987 Glycine + 0.00309647 Zn2+ + 0.427934 L-Alanine + 0.135407 GTP + 0.285438 L-Lysine + 0.200831 L-Aspartate + 0.00309647 GSH + 0.00309647 Sulfate + 0.246697 L-Arginine + 0.0841036 CTP + 0.219088 L-Glutamine + 0.179456 L-Serine + 0.00309647 TPP + 0.00309647 Cu2+ + 0.127801 L-Methionine + 0.0908319 UTP + 0.00309647 Ca2+ + 0.0472019 L-Tryptophan + 0.154519 L-Phenylalanine + 0.120677 L-Tyrosine + 0.0761465 L-Cysteine + 0.00309647 Tetrahydrofolate + 0.00309647 Cl- + 0.375389 L-Leucine + 0.00877728 dATP + 0.00309647 Putrescine + 0.0792636 L-Histidine + 0.184355 L-Proline + 0.200831 L-Asparagine + 0.00309647 Co2+ + 0.352233 L-Valine + 0.211073 L-Threonine + 0.00309647 Calomide + 0.00309647 10-Formyltetrahydrofolate + 0.00309647 K+ + 0.00309647 Riboflavin + 0.0232566 dGTP + 0.00309647 Mg + 0.00309647 Spermidine + 0.241799 L-Isoleucine + 0.00309647 5-Methyltetrahydrofolate + 0.0232566 dCTP + 0.00877728 TTP + 0.00309647 Siroheme + 0.0250106 Bactoprenyl diphosphate + 0.00309647 Fe2+ + 0.00309647 fe3 + 0.00309647 ACP + 0.00309647 2-Demethylmenaquinone 8 + 0.0250106 core oligosaccharide lipid A + 0.00309647 Menaquinone 8 + 0.010648 phosphatidylethanolamine dioctadecanoyl + 0.010648 Phosphatidylglycerol dioctadecanoyl + 0.00309647 Ubiquinone-8 + 0.0250106 Peptidoglycan polymer (n subunits) + 0.010648 Diisoheptadecanoylphosphatidylethanolamine + 0.010648 Dianteisoheptadecanoylphosphatidylethanolamine + 0.010648 Diisoheptadecanoylphosphatidylglycerol + 0.010648 Dianteisoheptadecanoylphosphatidylglycerol + 0.010648 Stearoylcardiolipin (B. subtilis) + 0.010648 Isoheptadecanoylcardiolipin (B. subtilis) + 0.010648 Anteisoheptadecanoylcardiolipin (B. subtilis) + Protein biosynthesis + DNA replication + RNA transcription => 40 ADP + 39.9969 Phosphate + 0.484586 PPi + 40 H+ + 0.00309647 Dimethylbenzimidazole + 0.00309647 Cobinamide + Biomass + 0.00309647 apo-ACP + 0.0250106 Peptidoglycan polymer (n-1 subunits)  (cytosol)

28. Teichoic acid (glucose substituted) export (rxn10195_c0), EC 3.6.3.40
   Prenol-45n teichoic acid-glucose substituted + Peptidoglycan polymer (n-1 subunits) <=> H+ + Undecaprenylphosphate + glycerol teichoic acid (n=45), linked, glucose substituted  (cytosol)
   Genes: BB341_RS02835

29. Teichoic acid (unsubstituted) export (rxn10194_c0), EC 3.6.3.40
   Prenol-45n teichoic acid + Peptidoglycan polymer (n-1 subunits) <=> H+ + Undecaprenylphosphate + glycerol teichoic acid (n=45), linked, unsubstituted  (cytosol)
   Genes: BB341_RS02835

30. Teichoic acid (D-alanine substituted) export (rxn10196_c0), EC 3.6.3.40
   Prenol-45n teichoic acid-alanine substituted + Peptidoglycan polymer (n-1 subunits) <=> H+ + Undecaprenylphosphate + glycerol teichoic acid (n=45), linked, D-ala substituted  (cytosol)
   Genes: BB341_RS02835

31. Peptidoglycan subunit synthesis (rxn10199_c0)
   Undecaprenyl-diphospho-N-acetylmuramoyl--N-acetylglucosamine-L-ala-D-glu-meso-2-6-diaminopimeloyl-D-ala-D-ala + Peptidoglycan polymer (n-1 subunits) <=> Bactoprenyl diphosphate + Peptidoglycan polymer (n subunits)  (cytosol)
   Genes: BB341_RS15645 and BB341_RS01045 and BB341_RS14130 and BB341_RS09030 and BB341_RS18295

32. anteisoheptadecanoyl-CDPdiacylglycerol:sn-glycerol-3-phosphate 3-phosphatidyltransferase (rxn10260_c0), EC 2.7.8.5
   Glycerol-3-phosphate + CDP-1,2-dianteisoheptadecanoylglycerol <=> CMP + Dianteisoheptadecanoylphosphatidylglycerophosphate  (cytosol)
   Genes: BB341_RS24175 and BB341_RS24815 and BB341_RS02845 and BB341_RS05695

33. anteisoheptadecanoyl-Phosphatidylglycerophosphate phosphohydrolase (rxn10266_c0), EC 3.1.3.27
   H2O + Dianteisoheptadecanoylphosphatidylglycerophosphate => Phosphate + H+ + Dianteisoheptadecanoylphosphatidylglycerol  (cytosol)

34. anteisoheptadecanoyl-cardiolipin synthase (rxn10338_c0)
   2 Dianteisoheptadecanoylphosphatidylglycerol => Glycerol + Anteisoheptadecanoylcardiolipin (B. subtilis)  (cytosol)

35. anteisoheptadecanoyl-glycerol-3-phosphate O-acyltransferase (rxn10206_c0), EC 2.3.1.15
   Glycerol-3-phosphate + fa12coa => CoA + 1-anteisoheptadecanoyl-sn-glycerol 3-phosphate  (cytosol)

36. 12-methyl-tetra-decanoyl-ACP:[acyl-carrier-protein] transferase (rxn05451_c0), EC 2.3.1.0
   CoA + 2 H+ + 12-methyl-tetra-decanoyl-ACP <=> fa4coa + ACP  (cytosol)
   Genes: BB341_RS30225 and BB341_RS29145 and BB341_RS27660 and BB341_RS25920 and BB341_RS10115 and BB341_RS06095 and BB341_RS25605 and BB341_RS20145 and BB341_RS00805

37. anteisopentadecanoyl-1-acylglycerol-3-phosphate O-acyltransferase (rxn10218_c0), EC 2.3.1.51
   fa4coa + 1-anteisopentadecanoyl-sn-glycerol 3-phosphate => CoA + H+ + 1,2-dianteisopentadecanoyl-sn-glycerol 3-phosphate  (cytosol)
   Genes: BB341_RS25305 and BB341_RS06370 and BB341_RS28325 and BB341_RS21435 and BB341_RS26310 and BB341_RS23990

38. anteisopentadecanoyl-phosphatidate cytidylyltransferase (rxn10224_c0), EC 2.7.7.41
   CTP + 1,2-dianteisopentadecanoyl-sn-glycerol 3-phosphate <=> PPi + H+ + CDP-1,2-dianteisopentadecanoylglycerol  (cytosol)
   Genes: BB341_RS06120

39. anteisopentadecanoyl-CDPdiacylglycerol-serine O-phosphatidyltransferase (rxn10230_c0), EC 2.7.8.8
   L-Serine + CDP-1,2-dianteisopentadecanoylglycerol => CMP + 2 H+ + Dianteisopentadecanoylphosphatidylserine  (cytosol)
   Genes: BB341_RS03710

40. anteisopentadecanoyl-phosphatidylserine decarboxylase (rxn10236_c0), EC 4.1.1.65
   2 H+ + Dianteisopentadecanoylphosphatidylserine <=> CO2 + Dianteisopentadecanoylphosphatidylethanolamine  (cytosol)
   Genes: BB341_RS03705

41. anteisopentadecanoyl-CDPdiacylglycerol:sn-glycerol-3-phosphate 3-phosphatidyltransferase (rxn10263_c0), EC 2.7.8.5
   Glycerol-3-phosphate + CDP-1,2-dianteisopentadecanoylglycerol <=> CMP + Dianteisopentadecanoylphosphatidylglycerophosphate  (cytosol)
   Genes: BB341_RS02845 and BB341_RS24815 and BB341_RS24175 and BB341_RS05695

42. 12-methyl-tridecanoyl-ACP:[acyl-carrier-protein] transferase (rxn05455_c0), EC 2.3.1.0
   CoA + 2 H+ + 12-methyl-tridecanoyl-ACP <=> fa1coa + ACP  (cytosol)
   Genes: BB341_RS30225 and BB341_RS29145 and BB341_RS27660 and BB341_RS25920 and BB341_RS10115 and BB341_RS06095 and BB341_RS25605 and BB341_RS20145 and BB341_RS00805

43. isotetradecanoyl-1-acylglycerol-3-phosphate O-acyltransferase (rxn10216_c0), EC 2.3.1.51
   fa1coa + 1-isotetradecanoyl-sn-glycerol 3-phosphate => CoA + H+ + 1,2-diisotetradecanoyl-sn-glycerol 3-phosphate  (cytosol)
   Genes: BB341_RS25305 and BB341_RS06370 and BB341_RS28325 and BB341_RS21435 and BB341_RS26310 and BB341_RS23990

44. isotetradecanoyl-phosphatidate cytidylyltransferase (rxn10222_c0), EC 2.7.7.41
   CTP + 1,2-diisotetradecanoyl-sn-glycerol 3-phosphate <=> PPi + H+ + CDP-1,2-diisotetradecanoylglycerol  (cytosol)
   Genes: BB341_RS06120

45. isotetradecanoyl-CDPdiacylglycerol-serine O-phosphatidyltransferase (rxn10228_c0), EC 2.7.8.8
   L-Serine + CDP-1,2-diisotetradecanoylglycerol => CMP + 2 H+ + Diisotetradecanoylphosphatidylserine  (cytosol)
   Genes: BB341_RS03710

46. isotetradecanoyl-phosphatidylserine decarboxylase (rxn10234_c0), EC 4.1.1.65
   2 H+ + Diisotetradecanoylphosphatidylserine <=> CO2 + Diisotetradecanoylphosphatidylethanolamine  (cytosol)
   Genes: BB341_RS03705

47. isotetradecanoyl-CDPdiacylglycerol:sn-glycerol-3-phosphate 3-phosphatidyltransferase (rxn10261_c0), EC 2.7.8.5
   Glycerol-3-phosphate + CDP-1,2-diisotetradecanoylglycerol <=> CMP + Diisotetradecanoylphosphatidylglycerophosphate  (cytosol)
   Genes: BB341_RS02845 and BB341_RS24815 and BB341_RS24175 and BB341_RS05695

48. 15-methyl-hexa-decanoyl-ACP:[acyl-carrier-protein] transferase (rxn05454_c0), EC 2.3.1.0
   CoA + 2 H+ + 15-methyl-hexa-decanoyl-ACP <=> fa11coa + ACP  (cytosol)
   Genes: BB341_RS30225 and BB341_RS29145 and BB341_RS27660 and BB341_RS25920 and BB341_RS10115 and BB341_RS06095 and BB341_RS25605 and BB341_RS20145 and BB341_RS00805

49. isoheptadecanoyl-1-acylglycerol-3-phosphate O-acyltransferase (rxn10214_c0), EC 2.3.1.51
   fa11coa + 1-isoheptadecanoyl-sn-glycerol 3-phosphate => CoA + H+ + 1,2-diisoheptadecanoyl-sn-glycerol 3-phosphate  (cytosol)
   Genes: BB341_RS25305 and BB341_RS06370 and BB341_RS28325 and BB341_RS21435 and BB341_RS26310 and BB341_RS23990

50. isoheptadecanoyl-phosphatidate cytidylyltransferase (rxn10220_c0), EC 2.7.7.41
   CTP + 1,2-diisoheptadecanoyl-sn-glycerol 3-phosphate <=> PPi + H+ + CDP-1,2-diisoheptadecanoylglycerol  (cytosol)
   Genes: BB341_RS06120

51. isoheptadecanoyl-CDPdiacylglycerol-serine O-phosphatidyltransferase (rxn10226_c0), EC 2.7.8.8
   L-Serine + CDP-1,2-diisoheptadecanoylglycerol => CMP + 2 H+ + Diisoheptadecanoylphosphatidylserine  (cytosol)
   Genes: BB341_RS03710

52. isoheptadecanoyl-phosphatidylserine decarboxylase (rxn10232_c0), EC 4.1.1.65
   2 H+ + Diisoheptadecanoylphosphatidylserine <=> CO2 + Diisoheptadecanoylphosphatidylethanolamine  (cytosol)
   Genes: BB341_RS03705

53. isoheptadecanoyl-CDPdiacylglycerol:sn-glycerol-3-phosphate 3-phosphatidyltransferase (rxn10259_c0), EC 2.7.8.5
   Glycerol-3-phosphate + CDP-1,2-diisoheptadecanoylglycerol <=> CMP + Diisoheptadecanoylphosphatidylglycerophosphate  (cytosol)
   Genes: BB341_RS24175 and BB341_RS24815 and BB341_RS02845 and BB341_RS05695

54. isoheptadecanoyl-Phosphatidylglycerophosphate phosphohydrolase (rxn10265_c0), EC 3.1.3.27
   H2O + Diisoheptadecanoylphosphatidylglycerophosphate => Phosphate + H+ + Diisoheptadecanoylphosphatidylglycerol  (cytosol)

55. isoheptadecanoyl-cardiolipin synthase (rxn10337_c0)
   2 Diisoheptadecanoylphosphatidylglycerol => Glycerol + Isoheptadecanoylcardiolipin (B. subtilis)  (cytosol)

56. isoheptadecanoyl-glycerol-3-phosphate O-acyltransferase (rxn10205_c0), EC 2.3.1.15
   Glycerol-3-phosphate + fa11coa => CoA + 1-isoheptadecanoyl-sn-glycerol 3-phosphate  (cytosol)

57. 3-methylbutanoyl-CoA:[acyl-carrier-protein] transferase (rxn05383_c0), EC 2.3.1.0
   Isovaleryl-CoA + ACP <=> CoA + H+ + isovaleryl-ACP  (cytosol)
   Genes: BB341_RS30225 and BB341_RS29145 and BB341_RS27660 and BB341_RS25920 and BB341_RS10115 and BB341_RS06095 and BB341_RS25605 and BB341_RS20145 and BB341_RS00805

58. 3-methylbutanoyl-ACP:malonyl-[acyl-carrier-protein] C-acyltransferase (decarboxylating) (rxn05384_c0), EC 2.3.1.0
   Malonyl-acyl-carrierprotein- + isovaleryl-ACP => CO2 + ACP + 5-methyl-3-oxo-hexanoyl-ACP  (cytosol)
   Genes: BB341_RS03410 and BB341_RS20140 and BB341_RS20130 and BB341_RS25600

59. 5-methyl-3-oxo-hexanoyl-ACP:NADP+ oxidoreductase (rxn05385_c0), EC 1.1.1.0
   NADPH + H+ + 5-methyl-3-oxo-hexanoyl-ACP <=> NADP + 5-methyl-3-hydroxy-hexanoyl-ACP  (cytosol)
   Genes: BB341_RS20970 and BB341_RS19000 and BB341_RS25135 and BB341_RS22780 and BB341_RS29130 and BB341_RS28345 and BB341_RS24975 and BB341_RS11300 and BB341_RS21710 and BB341_RS21960 and BB341_RS01470 and BB341_RS21105 and BB341_RS29775 and BB341_RS01245 and BB341_RS02510 and BB341_RS29505 and BB341_RS05675 and BB341_RS16930 and BB341_RS00550

60. 5-methyl-3-hydroxy-hexanoyl-ACP hydro-lyase (rxn05386_c0), EC 4.2.1.0
   5-methyl-3-hydroxy-hexanoyl-ACP => H2O + 5-methyl-trans-hex-2-enoyl-ACP  (cytosol)

61. 5-methyl-trans-hex-2-enoyl-ACP:NAD+ oxidoreductase (A-specific) (rxn05439_c0), EC 1.3.1.0
   NADH + H+ + 5-methyl-trans-hex-2-enoyl-ACP => NAD + 5-methyl-hexanoyl-ACP  (cytosol)
   Genes: BB341_RS22875

62. 5-methyl-hexanoyl-ACP:malonyl-[acyl-carrier-protein] C-acyltransferase (decarboxylating) (rxn05388_c0), EC 2.3.1.0
   Malonyl-acyl-carrierprotein- + 5-methyl-hexanoyl-ACP => CO2 + ACP + 7-methyl-3-oxo-octanoyl-ACP  (cytosol)
   Genes: BB341_RS03410 and BB341_RS20140 and BB341_RS20130 and BB341_RS25600

63. 7-methyl-3-oxo-octanoyl-ACP:NADP+ oxidoreductase (rxn05389_c0), EC 1.1.1.0
   NADPH + H+ + 7-methyl-3-oxo-octanoyl-ACP <=> NADP + 7-methyl-3-hydroxy-octanoyl-ACP  (cytosol)
   Genes: BB341_RS22780 and BB341_RS28345 and BB341_RS25135 and BB341_RS29130 and BB341_RS19000 and BB341_RS05675 and BB341_RS20970 and BB341_RS11300 and BB341_RS24975 and BB341_RS21960 and BB341_RS01470 and BB341_RS21105 and BB341_RS29775 and BB341_RS01245 and BB341_RS02510 and BB341_RS29505 and BB341_RS21710 and BB341_RS16930 and BB341_RS00550

64. 7-methyl-3-hydroxy-octanoyl-ACP hydro-lyase (rxn05390_c0), EC 4.2.1.0
   7-methyl-3-hydroxy-octanoyl-ACP => H2O + 7-methyl-trans-oct-2-enoyl-ACP  (cytosol)

65. 7-methyl-trans-oct-2-enoyl-ACP:NAD+ oxidoreductase (A-specific) (rxn05440_c0), EC 1.3.1.0
   NADH + H+ + 7-methyl-trans-oct-2-enoyl-ACP => NAD + 7-methyl-octanoyl-ACP  (cytosol)
   Genes: BB341_RS22875

66. 7-methyl-octanoyl-ACP:malonyl-[acyl-carrier-protein] C-acyltransferase (decarboxylating) (rxn05392_c0), EC 2.3.1.0
   Malonyl-acyl-carrierprotein- + 7-methyl-octanoyl-ACP => CO2 + ACP + 9-methyl-3-oxo-decanoyl-ACP  (cytosol)
   Genes: BB341_RS03410 and BB341_RS20140 and BB341_RS20130 and BB341_RS25600

67. 9-methyl-3-oxo-decanoyl-ACP:NADP+ oxidoreductase (rxn05393_c0), EC 1.1.1.0
   NADPH + H+ + 9-methyl-3-oxo-decanoyl-ACP <=> NADP + 9-methyl-3-hydroxy-decanoyl-ACP  (cytosol)
   Genes: BB341_RS20970 and BB341_RS25135 and BB341_RS19000 and BB341_RS22780 and BB341_RS29130 and BB341_RS28345 and BB341_RS24975 and BB341_RS11300 and BB341_RS21710 and BB341_RS21960 and BB341_RS01470 and BB341_RS21105 and BB341_RS29775 and BB341_RS01245 and BB341_RS02510 and BB341_RS29505 and BB341_RS05675 and BB341_RS16930 and BB341_RS00550

68. 9-methyl-3-hydroxy-decanoyl-ACP hydro-lyase (rxn05394_c0), EC 4.2.1.0
   9-methyl-3-hydroxy-decanoyl-ACP => H2O + 9-methyl-trans-dec-2-enoyl-ACP  (cytosol)

69. 9-methyl-trans-dec-2-enoyl-ACP:NAD+ oxidoreductase (A-specific) (rxn05441_c0), EC 1.3.1.0
   NADH + H+ + 9-methyl-trans-dec-2-enoyl-ACP => NAD + 9-methyl-decanoyl-ACP  (cytosol)
   Genes: BB341_RS22875

70. 9-methyl-decanoyl-ACP:malonyl-[acyl-carrier-protein] C-acyltransferase (decarboxylating) (rxn05396_c0), EC 2.3.1.0
   Malonyl-acyl-carrierprotein- + 9-methyl-decanoyl-ACP => CO2 + ACP + 11-methyl-3-oxo-dodecanoyl-ACP  (cytosol)
   Genes: BB341_RS03410 and BB341_RS20140 and BB341_RS20130 and BB341_RS25600

71. 11-methyl-3-oxo-dodecanoyl-ACP:NADP+ oxidoreductase (rxn05397_c0), EC 1.1.1.0
   NADPH + H+ + 11-methyl-3-oxo-dodecanoyl-ACP <=> NADP + 11-methyl-3-hydroxy-dodecanoyl-ACP  (cytosol)
   Genes: BB341_RS22780 and BB341_RS28345 and BB341_RS25135 and BB341_RS29130 and BB341_RS19000 and BB341_RS05675 and BB341_RS20970 and BB341_RS11300 and BB341_RS24975 and BB341_RS21960 and BB341_RS01470 and BB341_RS21105 and BB341_RS29775 and BB341_RS01245 and BB341_RS02510 and BB341_RS29505 and BB341_RS21710 and BB341_RS16930 and BB341_RS00550

72. 11-methyl-3-hydroxy-dodecanoyl-ACP hydro-lyase (rxn05398_c0), EC 4.2.1.0
   11-methyl-3-hydroxy-dodecanoyl-ACP => H2O + 11-methyl-trans-dodec-2-enoyl-ACP  (cytosol)

73. 11-methyl-trans-dodec-2-enoyl-ACP:NAD+ oxidoreductase (A-specific) (rxn05442_c0), EC 1.3.1.0
   NADH + H+ + 11-methyl-trans-dodec-2-enoyl-ACP => NAD + 11-methyl-dodecanoyl-ACP  (cytosol)
   Genes: BB341_RS22875

74. 11-methyl-dodecanoyl-ACP:malonyl-[acyl-carrier-protein] C-acyltransferase (decarboxylating) (rxn05400_c0), EC 2.3.1.0
   Malonyl-acyl-carrierprotein- + 11-methyl-dodecanoyl-ACP => CO2 + ACP + 13-methyl-3-oxo-tetra-decanoyl-ACP  (cytosol)
   Genes: BB341_RS03410 and BB341_RS20140 and BB341_RS20130 and BB341_RS25600

75. 13-methyl-3-oxo-tetra-decanoyl-ACP:NADP+ oxidoreductase (rxn05401_c0), EC 1.1.1.0
   NADPH + H+ + 13-methyl-3-oxo-tetra-decanoyl-ACP <=> NADP + 13-methyl-3-hydroxy-tetra-decanoyl-ACP  (cytosol)
   Genes: BB341_RS25135 and BB341_RS19000 and BB341_RS22780 and BB341_RS20970 and BB341_RS28345 and BB341_RS29130 and BB341_RS24975 and BB341_RS11300 and BB341_RS21710 and BB341_RS21960 and BB341_RS01470 and BB341_RS21105 and BB341_RS29775 and BB341_RS01245 and BB341_RS02510 and BB341_RS29505 and BB341_RS05675 and BB341_RS16930 and BB341_RS00550

76. 13-methyl-3-hydroxy-tetra-decanoyl-ACP hydro-lyase (rxn05402_c0), EC 4.2.1.0
   13-methyl-3-hydroxy-tetra-decanoyl-ACP => H2O + 13-methyl-trans-tetra-dec-2-enoyl-ACP  (cytosol)

77. 13-methyl-trans-tetra-dec-2-enoyl-ACP:NAD+ oxidoreductase (A-specific) (rxn05443_c0), EC 1.3.1.0
   NADH + H+ + 13-methyl-trans-tetra-dec-2-enoyl-ACP => NAD + 13-methyl-tetra-decanoyl-ACP  (cytosol)
   Genes: BB341_RS22875

78. 13-methyl-tetra-decanoyl-ACP:malonyl-[acyl-carrier-protein] C-acyltransferase (decarboxylating) (rxn05404_c0), EC 2.3.1.0
   Malonyl-acyl-carrierprotein- + 13-methyl-tetra-decanoyl-ACP => CO2 + ACP + 15-methyl-3-oxo-hexa-decanoyl-ACP  (cytosol)
   Genes: BB341_RS03410 and BB341_RS20140 and BB341_RS20130 and BB341_RS25600

79. 15-methyl-3-oxo-hexa-decanoyl-ACP:NADP+ oxidoreductase (rxn05405_c0), EC 1.1.1.0
   NADPH + H+ + 15-methyl-3-oxo-hexa-decanoyl-ACP <=> NADP + 15-methyl-3-hydroxy-hexa-decanoyl-ACP  (cytosol)
   Genes: BB341_RS25135 and BB341_RS28345 and BB341_RS19000 and BB341_RS29130 and BB341_RS22780 and BB341_RS05675 and BB341_RS20970 and BB341_RS11300 and BB341_RS24975 and BB341_RS21960 and BB341_RS01470 and BB341_RS21105 and BB341_RS29775 and BB341_RS01245 and BB341_RS02510 and BB341_RS29505 and BB341_RS21710 and BB341_RS16930 and BB341_RS00550

80. 15-methyl-3-hydroxy-hexa-decanoyl-ACP hydro-lyase (rxn05406_c0), EC 4.2.1.0
   15-methyl-3-hydroxy-hexa-decanoyl-ACP => H2O + 15-methyl-trans-hexa-dec-2-enoyl-ACP  (cytosol)

81. 15-methyl-trans-hexa-dec-2-enoyl-ACP:NAD+ oxidoreductase (A-specific) (rxn05444_c0), EC 1.3.1.0
   NADH + H+ + 15-methyl-trans-hexa-dec-2-enoyl-ACP => NAD + 15-methyl-hexa-decanoyl-ACP  (cytosol)
   Genes: BB341_RS22875

82. 4-methyl-3-oxo-pentanoyl-ACP:NADP+ oxidoreductase (rxn05410_c0), EC 1.1.1.0
   NADPH + H+ + 4-methyl-3-oxo-pentanoyl-ACP <=> NADP + 4-methyl-3-hydroxy-pentanoyl-ACP  (cytosol)
   Genes: BB341_RS20970 and BB341_RS28345 and BB341_RS22780 and BB341_RS29130 and BB341_RS05675 and BB341_RS25135 and BB341_RS24975 and BB341_RS11300 and BB341_RS19000 and BB341_RS21960 and BB341_RS01470 and BB341_RS21105 and BB341_RS29775 and BB341_RS01245 and BB341_RS02510 and BB341_RS29505 and BB341_RS21710 and BB341_RS16930 and BB341_RS00550

83. 4-methyl-3-oxo-hexanoyl-ACP:NADP+ oxidoreductase (rxn05360_c0), EC 1.1.1.0
   NADPH + H+ + 4-methyl-3-oxo-hexanoyl-ACP <=> NADP + 4-methyl-3-hydroxy-hexanoyl-ACP  (cytosol)
   Genes: BB341_RS25135 and BB341_RS28345 and BB341_RS19000 and BB341_RS29130 and BB341_RS05675 and BB341_RS22780 and BB341_RS20970 and BB341_RS11300 and BB341_RS24975 and BB341_RS21960 and BB341_RS01470 and BB341_RS21105 and BB341_RS29775 and BB341_RS01245 and BB341_RS02510 and BB341_RS29505 and BB341_RS21710 and BB341_RS16930 and BB341_RS00550

84. 4-methyl-3-hydroxy-hexanoyl-ACP hydro-lyase (rxn05361_c0), EC 4.2.1.0
   4-methyl-3-hydroxy-hexanoyl-ACP => H2O + 4-methyl-trans-hex-2-enoyl-ACP  (cytosol)

85. 4-methyl-trans-hex-2-enoyl-ACP:NAD+ oxidoreductase (A-specific) (rxn05433_c0), EC 1.3.1.0
   NADH + H+ + 4-methyl-trans-hex-2-enoyl-ACP => NAD + 4-methyl-hexanoyl-ACP  (cytosol)
   Genes: BB341_RS22875

86. 4-methyl-hexanoyl-ACP:malonyl-[acyl-carrier-protein] C-acyltransferase (decarboxylating) (rxn05363_c0), EC 2.3.1.0
   Malonyl-acyl-carrierprotein- + 4-methyl-hexanoyl-ACP => CO2 + ACP + 6-methyl-3-oxo-octanoyl-ACP  (cytosol)
   Genes: BB341_RS03410 and BB341_RS20140 and BB341_RS20130 and BB341_RS25600

87. 6-methyl-3-oxo-octanoyl-ACP:NADP+ oxidoreductase (rxn05364_c0), EC 1.1.1.0
   NADPH + H+ + 6-methyl-3-oxo-octanoyl-ACP <=> NADP + 6-methyl-3-hydroxy-octanoyl-ACP  (cytosol)
   Genes: BB341_RS22780 and BB341_RS28345 and BB341_RS25135 and BB341_RS29130 and BB341_RS05675 and BB341_RS19000 and BB341_RS20970 and BB341_RS11300 and BB341_RS24975 and BB341_RS21960 and BB341_RS01470 and BB341_RS21105 and BB341_RS29775 and BB341_RS01245 and BB341_RS02510 and BB341_RS29505 and BB341_RS21710 and BB341_RS16930 and BB341_RS00550

88. 6-methyl-3-hydroxy-octanoyl-ACP hydro-lyase (rxn05365_c0), EC 4.2.1.0
   6-methyl-3-hydroxy-octanoyl-ACP => H2O + 6-methyl-trans-oct-2-enoyl-ACP  (cytosol)

89. 6-methyl-trans-oct-2-enoyl-ACP:NAD+ oxidoreductase (A-specific) (rxn05434_c0), EC 1.3.1.0
   NADH + H+ + 6-methyl-trans-oct-2-enoyl-ACP => NAD + 6-methyl-octanoyl-ACP  (cytosol)
   Genes: BB341_RS22875

90. 6-methyl-octanoyl-ACP:malonyl-[acyl-carrier-protein] C-acyltransferase (decarboxylating) (rxn05367_c0), EC 2.3.1.0
   Malonyl-acyl-carrierprotein- + 6-methyl-octanoyl-ACP => CO2 + ACP + 8-methyl-3-oxo-decanoyl-ACP  (cytosol)
   Genes: BB341_RS03410 and BB341_RS20140 and BB341_RS20130 and BB341_RS25600

91. 8-methyl-3-oxo-decanoyl-ACP:NADP+ oxidoreductase (rxn05368_c0), EC 1.1.1.0
   NADPH + H+ + 8-methyl-3-oxo-decanoyl-ACP <=> NADP + 8-methyl-3-hydroxy-decanoyl-ACP  (cytosol)
   Genes: BB341_RS20970 and BB341_RS28345 and BB341_RS22780 and BB341_RS29130 and BB341_RS05675 and BB341_RS25135 and BB341_RS24975 and BB341_RS11300 and BB341_RS19000 and BB341_RS21960 and BB341_RS01470 and BB341_RS21105 and BB341_RS29775 and BB341_RS01245 and BB341_RS02510 and BB341_RS29505 and BB341_RS21710 and BB341_RS16930 and BB341_RS00550

92. 8-methyl-3-hydroxy-decanoyl-ACP hydro-lyase (rxn05369_c0), EC 4.2.1.0
   8-methyl-3-hydroxy-decanoyl-ACP => H2O + 8-methyl-trans-dec-2-enoyl-ACP  (cytosol)

93. 8-methyl-trans-dec-2-enoyl-ACP:NAD+ oxidoreductase (A-specific) (rxn05435_c0), EC 1.3.1.0
   NADH + H+ + 8-methyl-trans-dec-2-enoyl-ACP => NAD + 8-methyl-decanoyl-ACP  (cytosol)
   Genes: BB341_RS22875

94. 8-methyl-decanoyl-ACP:malonyl-[acyl-carrier-protein] C-acyltransferase (decarboxylating) (rxn05371_c0), EC 2.3.1.0
   Malonyl-acyl-carrierprotein- + 8-methyl-decanoyl-ACP => CO2 + ACP + 10-methyl-3-oxo-dodecanoyl-ACP  (cytosol)
   Genes: BB341_RS03410 and BB341_RS20140 and BB341_RS20130 and BB341_RS25600

95. 10-methyl-3-oxo-dodecanoyl-ACP:NADP+ oxidoreductase (rxn05372_c0), EC 1.1.1.0
   NADPH + H+ + 10-methyl-3-oxo-dodecanoyl-ACP <=> NADP + 10-methyl-3-hydroxy-dodecanoyl-ACP  (cytosol)
   Genes: BB341_RS20970 and BB341_RS22780 and BB341_RS25135 and BB341_RS19000 and BB341_RS29130 and BB341_RS28345 and BB341_RS24975 and BB341_RS11300 and BB341_RS21710 and BB341_RS21960 and BB341_RS01470 and BB341_RS21105 and BB341_RS29775 and BB341_RS01245 and BB341_RS02510 and BB341_RS29505 and BB341_RS05675 and BB341_RS16930 and BB341_RS00550

96. 10-methyl-3-hydroxy-dodecanoyl-ACP hydro-lyase (rxn05373_c0), EC 4.2.1.0
   10-methyl-3-hydroxy-dodecanoyl-ACP => H2O + 10-methyl-trans-dodec-2-enoyl-ACP  (cytosol)

97. 10-methyl-trans-dodec-2-enoyl-ACP:NAD+ oxidoreductase (A-specific) (rxn05436_c0), EC 1.3.1.0
   NADH + H+ + 10-methyl-trans-dodec-2-enoyl-ACP => NAD + 10-methyl-dodecanoyl-ACP  (cytosol)
   Genes: BB341_RS22875

98. 10-methyl-dodecanoyl-ACP:malonyl-[acyl-carrier-protein] C-acyltransferase (decarboxylating) (rxn05375_c0), EC 2.3.1.0
   Malonyl-acyl-carrierprotein- + 10-methyl-dodecanoyl-ACP => CO2 + ACP + 12-methyl-3-oxo-tetra-decanoyl-ACP  (cytosol)
   Genes: BB341_RS03410 and BB341_RS20140 and BB341_RS20130 and BB341_RS25600